Glyoxylate and dicarboxylate metabolism in Prevotella micans F0438
Subsystem of 883158.3 (emmamglass/ProbioticsAndWomensHealth), a genome-scale metabolic model of Prevotella micans F0438. It holds 3 reactions and 8 genes.
The model file names no subsystems; reactions are grouped by the subsystem or pathway that their identifiers have in BiGG, VMH, KEGG or MetaCyc, so a group may be only a fragment of its pathway.
Gene identifiers with a prefix, such as pit:PIN17_A1427, appear to be sequence matches in KEGG and can belong to other species.

1. Aminomethyltransferase (rxn19763_c), EC 1.4.4.2, 1.8.1.4, 2.1.2.10
   Glycine + NAD + Tetrahydrofolate <-> 5-10-Methylenetetrahydrofolate + NADH + CO2 + NH3  (cytosol)
   Genes: pit:PIN17_A1427 or pfus:ADJ77_08390 or pfus:ADJ77_08410 or pfus:ADJ77_08395 or pit:PIN17_A1428

2. Phosphoglycolate Phosphatase, Glyoxysomal (rxn35247_c), EC 3.1.3.18
   2-Phosphoglycolate + H2O -> Glycolate + Phosphate  (cytosol)
   Genes: pdn:HMPREF9137_0101 or pmz:HMPREF0659_A7196

3. Glycolate dehydrogenase (NAD) (rxn34300_c), EC 1.1.1.26, 1.1.1.29, 1.1.99.14
   NAD + Glycolate <-> Glyoxalate + NADH + H+  (cytosol)
   Genes: pit:PIN17_A1380